Cardiolipin Biosynthesis CL(10:0/15:1(9Z)/16:0/27:1(11Z)) (SMP0004272, PW005070)

Organism: Saccharomyces cerevisiae
Category: Metabolite Pathway / Metabolic

Description
The biosynthesis of cardiolipin (CL) begins in the endoplasmic reticulum. Glycerone phosphate interacts with an NADPH resulting in the release of NADP and glycerol 3-phosphate. Glycerol 3-phosphate reacts with glycerol-3-phosphate O-acyltransferase resulting in the release of 1-acyl-sn-glycerol 3-phosphate (lysophosphatidic acid or LysoPA). The resulting compound reacts with an acyl-CoA via lysophosphatidate acyltransferase, resulting in the release of a phosphatidic acid (PA or 1,2-diacyl-sn-glycerol 3-phosphate). Phosphatidic acid is transported to the mitochondrial outer membrane. Once in, it gets transported into the mitochondrial inner membrane. The phosphatidic acid reacts with cytidine triphosphate through a phosphatidate cytidyltransferase resulting in the release of a CDP-diacylglycerol (CDP-DG). The resulting compound reacts with a glycerol 3-phosphate through a CDP-diacylglycerol-glycerol-3-phosphate 3-phosphatidyltransferase resulting in the release of cytidine monophosphate and phosphatidylglycerophosphate (PGP). PGP reacts with phosphatidylglycerophosphatase GEP4 resulting in the release of phosphatidylglycerol (PG). PG reacts with a CDP-DG through a cardiolipin synthase resulting in the release of CL and cytidine monophosphate. Cardiolipin remodelling begins with the removal of an acyl chain to form 1-monolysocardiolipin (1-MLCL) via the lipase Cld1p. This is followed by the enzyme Taz1p transferring an acyl chain from a phospholipid (e.g. phosphatidylcholine) to reform cardiolipin.

Steps
1. Hydrogen Ion + Glycerone phosphate + NADPH => NADP + Glycerol 3-phosphate
2. (2E)-Hexadecenoyl-CoA + Glycerol 3-phosphate => Coenzyme A + 1-palmitoylglycerol 3-phosphate; enzyme: Glycerol-3-phosphate O-acyltransferase (GPT2, SCT1)
3. Palmityl-CoA + 1-palmitoylglycerol 3-phosphate => Coenzyme A + PA(10:0/15:1(9Z)); enzyme: oleoyl-CoA: lysophosphatidate acyltransferase (LOA1, ALE1, TGL4, SLC1, TGL5)
4. Transport: PA(10:0/15:1(9Z)) [Endoplasmic Reticulum] => PA(10:0/15:1(9Z)) [Mitochondrial Outer Membrane]; transporter: ERMES COMPLEX (MMM1, MDM12, MDM10, MDM34)
5. Transport: PA(10:0/15:1(9Z)) [Mitochondrial Outer Membrane] => PA(10:0/15:1(9Z)) [Inner Membrane]; transporter: Ups1/Mdm35p heterodimer (UPS1, MDM35)
6. Cytidine triphosphate + PA(10:0/15:1(9Z)) + Hydrogen Ion => Pyrophosphate + CDP-DG(10:0/15:1(9Z)); enzyme: Phosphatidate cytidylyltransferase (CDS1, TAM41); EC 2.7.7.41
7. Glycerol 3-phosphate + CDP-DG(10:0/15:1(9Z)) => Cytidine monophosphate + PGP(16:0/16:0) + Hydrogen Ion; enzyme: CDP-diacylglycerol--glycerol-3-phosphate 3-phosphatidyltransferase (PGS1); EC 2.7.8.5
8. Water + PGP(16:0/16:0) => PG(16:0/16:0) + Phosphate; enzyme: Phosphatidylglycerophosphatase GEP4, mitochondrial (GEP4); EC 3.1.3.27
9. PG(16:0/16:0) + CDP-DG(16:0/27:1(11Z)) => Cytidine monophosphate + CL(10:0/15:1(9Z)/16:0/27:1(11Z)) + Hydrogen Ion; enzyme: Cardiolipin synthase (CMP-forming) (CRD1); EC 2.7.8.41
10. CL(10:0/15:1(9Z)/16:0/27:1(11Z)) => CL(10:0/15:1(9Z)/16:0/27:1(11Z)) (the change is not specified)
11. CL(10:0/15:1(9Z)/16:0/27:1(11Z)) => 1-MLCL(0:0/16:0/16:0/16:0); enzyme: lipase Cldp1 (CENPK1137D_3078)
12. 1-MLCL(0:0/16:0/16:0/16:0) => 2-MLCL(16:0/16:0/16:0/0:0)
13. 2-MLCL(16:0/16:0/16:0/0:0) => 2-MLCL(16:0/16:0/16:0/0:0) (the change is not specified)
14. 2-MLCL(16:0/16:0/16:0/0:0) => CL(10:0/15:1(9Z)/16:0/27:1(11Z)); enzyme: transacylase Taz1p (CENPK1137D_1833)

Proteins
Glycerol-3-phosphate O-acyltransferase 2 (GPT2, P36148); Glycerol-3-phosphate O-acyltransferase 1 (SCT1, P32784); acyl-CoA:lyso-phospholipid acyltransferase (ALE1, Q08548); Probable 1-acyl-sn-glycerol-3-phosphate acyltransferase (SLC1, P33333); Lipase 4 (TGL4, P36165); Lysophosphatidic acid:oleoyl-CoA acyltransferase 1 (LOA1, Q06508); Lipase 5 (TGL5, Q12043); CDP-diacylglycerol--glycerol-3-phosphate 3-phosphatidyltransferase (PGS1, P25578); Phosphatidate cytidylyltransferase, mitochondrial (TAM41, P53230); Phosphatidylglycerophosphatase GEP4, mitochondrial (GEP4, P38812); Protein UPS1, mitochondrial (UPS1, Q05776); Mitochondrial distribution and morphology protein 34 (MDM34, P53083); Phosphatidate cytidylyltransferase (CDS1, P38221); Mitochondrial distribution and morphology protein 35 (MDM35, O60200); Maintenance of mitochondrial morphology protein 1 (MMM1, P41800); Mitochondrial distribution and morphology protein 10 (MDM10, P18409); Mitochondrial distribution and morphology protein 12 (MDM12, Q92328); Cardiolipin synthase (CMP-forming) (CRD1, Q07560); lipase Cldp1 (CENPK1137D_3078, N1P9W4); transacylase Taz1p (CENPK1137D_1833, N1NWI7)

Metabolites
(2E)-Hexadecenoyl-CoA; 1-MLCL(0:0/16:0/16:0/16:0); 1-palmitoylglycerol 3-phosphate; 2-MLCL(16:0/16:0/16:0/0:0); CDP-DG(10:0/15:1(9Z)); CDP-DG(16:0/27:1(11Z)); CL(10:0/15:1(9Z)/16:0/27:1(11Z)); Coenzyme A; Cytidine monophosphate; Cytidine triphosphate; Glycerol 3-phosphate; Glycerone phosphate; Hydrogen Ion; NADP; NADPH; PA(10:0/15:1(9Z)); PG(16:0/16:0); PGP(16:0/16:0); Palmityl-CoA; Phosphate; Pyrophosphate; Water

References
PMID 8196651, PMID 7961476, PMID 15210723, PMID 7476212, PMID 8789261, PMID 9169874, PMID 11544256, PMID 8196765, PMID 24374639, PMID 7608137, PMID 1332308, PMID 8972579, PMID 8203164